TanH1_transposed_filled_constrained (YahyaFarooqi/AntiGEM): genome-scale metabolic model of Bacillus subtilis subsp. subtilis str. 168
File TanH1_transposed_filled_constrained.xml in the GitHub repository YahyaFarooqi/AntiGEM.

The model has 346 reactions, 352 metabolites and 339 genes. Metabolites by compartment: cytosol 331, extracellular space 21.
The model file names no subsystems; reactions are grouped by the subsystem or pathway that their identifiers have in BiGG, VMH, KEGG or MetaCyc, so a group may be only a fragment of its pathway.

Subsystems (reactions, genes):
- Lipids: 28, 21
- Nucleotide Salvage Pathway: 28, 20
- Cofactor and Prosthetic Group Biosynthesis: 24, 24
- Exchange and demand reactions: 17, 0
- Membrane Lipid Metabolism: 17, 10
- Purine and Pyrimidine Biosynthesis: 17, 16
- Cell Envelope Biosynthesis: 17, 18
- Valine, leucine, and isoleucine metabolism: 14, 13
- Tyrosine, Tryptophan, and Phenylalanine Metabolism: 12, 13
- Transport: 11, 18
- Glycolysis / Gluconeogenesis: 11, 15
- Amino acids and related molecules: 11, 12
- Arginine and proline metabolism: 10, 15
- Threonine and Lysine Metabolism: 9, 11
- Cell wall: 9, 13
- Folate Metabolism: 8, 10
- Transport, extracellular: 8, 4
- Methionine Metabolism: 7, 6
- Fatty acid synthesis: 7, 9
- Histidine metabolism: 6, 6
- Pentose phosphate pathway: 6, 4
- Alternate Carbon Metabolism: 6, 5
- Fatty Acid Degradation: 5, 9
- Citric Acid Cycle: 5, 10
- Alanine and Aspartate Metabolism: 4, 6
- Glycine and Serine Metabolism: 4, 4
- Nucleotides and nucleic acids: 4, 6
- Valine, leucine and isoleucine degradation: 3, 4
- Pyruvate metabolism: 2, 2
- Coenzymes and prosthetic groups: 2, 2
- Biomass and maintenance functions: 2, 0
- Oxidative Phosphorylation: 2, 12
- Nucleotide Metabolism: 2, 2
- Terpenoid backbone biosynthesis: 2, 0
- Teichoic acid biosynthesis: 2, 3
- Glutamate metabolism: 2, 3
- Anaplerotic Reactions: 2, 2
- Ubiquinone and other terpenoid-quinone biosynthesis: 1, 1
- Methane metabolism: 1, 4
- Carbohydrate Metabolism: 1, 1
- Sulfur metabolism: 1, 1
- Alternate Carbon, Butanediol Metabolism: 1, 7
- Purine metabolism (De novo): 1, 2
- Glycerolipid metabolism: 1, 2
- ROS Detoxification: 1, 3
- Cholesterol metabolism: 1, 0
- Purine metabolism: 1, 1
- Folate biosynthesis: 1, 1
- Butanoate metabolism: 1, 0
- Glycerophospholipid metabolism: 1, 1
- Membrane bioenergetics: 1, 3
- Pyrimidine metabolism: 1, 1
- Nucleotides: 1, 1
- Carbohydrates and related molecules: 1, 3
- Photorespiration/Glyoxylate Degredation: 1, 2
- Phosphate and sulfur: 1, 2
- Aminosugars metabolism: 1, 2

Biomass reaction B subtilis biomass  demand: 0.000367 10-Formyltetrahydrofolate + 0.266902 L-Alanine + 0.00467 AMP + 0.193021 L-Arginine + 0.147987 L-Asparagine + 0.148014 L-Aspartate + 105.053 ATP + 0.003205 Calcium + 5e-06 Cardiolipin B subtilis + 0.000251 CDP + 0.001042 CMP + 0.038902 CTP + 0.05699 L-Cysteine + 0.00011 Diglucosyl 1 2 diacylglycerol + 0.022982 DATP + 0.01738 DCTP + 0.017398 DGTP + 0.022899 DTTP + 0.00345 Iron (Fe3+) + 0.00018 GDP + 0.260335 L-Glutamine + 0.260378 L-Glutamate + 0.408288 Glycine + 0.000503 GMP + 0.003624 Glycerol teichoic acid n45 unlinked unsubstituted + 0.002347 Glycerol teichoic acid n45 unlinked D ala substituted + 0.001819 Glycerol teichoic acid n45 unlinked glucose substituted + 0.062667 GTP + 105 H2O + 0.081739 L-Histidine + 0.269905 L-Isoleucine + 0.706312 Potassium + 0.346445 L-Leucine + 7e-06 Lipoteichoic acid n24 linked glucose substituted + 6e-06 Lipoteichoic acid n24 linked N acetyl D glucosamine + 1.8e-05 Lipoteichoic acid n24 linked D alanine substituted + 1.5e-05 Lipoteichoic acid n24 linked unsubstituted + 0.323093 L-Lysine + 2.2e-05 Lysylphophatidylglycerol + 8.6e-05 Monoglucosyl 1 2 diacylglycerol + 0.113326 L-Methionine + 0.101714 Magnesium + 0.000266 Menaquinol 7 + 0.016164 Nicotinamide adenine dinucleotide + 0.000934 Nicotinamide adenine dinucleotide phosphate + 0.000216 Nicotinamide adenine dinucleotide phosphate - reduced + 0.101817 Peptidoglycan subunit of Bacillus subtilis + 0.000176 Phosphatidylglycerol B subtils + 0.175939 L-Phenylalanine + 0.000918 Diphosphate + 0.160642 L-Proline + 0.00056 Phosphatidylethanolamine B subtilis + 0.216213 L-Serine + 6.6e-05 Triglucosyl 1 2 diacylglycerol + 0.003112 Minor teichoic acid acetylgalactosamine glucose phosphate n30 + 0.186317 L-Threonine + 0.054336 L-Tryptophan + 0.110824 L-Tyrosine + 0.041501 UTP + 0.306734 L-Valine => 104.997 ADP + 105 H+ + 104.986 Phosphate